SRR9274769.asm1 (Gibbons-Lab/2021_microbiome_course_data): Thiamine metabolism
Organism: an organism or community that the file does not name
4 reactions and 2 genes.
The model file names no subsystems; reactions are grouped by the subsystem or pathway that their identifiers have in BiGG, VMH, KEGG or MetaCyc, so a group may be only a fragment of its pathway.

- H2O + Thiamin monophosphate -> Phosphate + Thiamin in the cytosol. Thiamin phosphatase (EC 3.1.3.2), no gene assigned.
- ATP + Thiamin -> AMP + H+ + Thiamine diphosphate in the cytosol. Thiamine diphosphokinase (EC 2.7.6.2), encoded by k141_24_135.
- H2O + Thiamin -> 4-Amino-5-hydroxymethyl-2-methylpyrimidine + 4-Methyl-5-(2-hydroxyethyl)-thiazole + H+ in the cytosol. Thiaminase (EC 3.5.99.2), encoded by k141_89_24.
- 5-amino-1-(5-phospho-D-ribosyl)imidazole + 2 H+ -> 4-Amino-5-hydroxymethyl-2-methylpyrimidine + Glycolaldehyde + Phosphate in the cytosol. 4 amino 5 hydroxymethyl 2 methylpyrimidine synthetase, no gene assigned.

Genes: k141_24_135, k141_89_24